A KEGG organism pathway
Organism: Sulfitobacter sp. TCYB15 (Prokaryotes > Bacteria > Alphaproteobacteria > Sulfitobacter)
Projected from a reference pathway through KEGG orthologs, so not all of it need apply to this organism.
Only part of this genome's gene assignments is listed here.

[Reactions]
Thiosulfate => Sulfate. Thiosulfate + 5 H2O + 8 Ferricytochrome c <=> 2 Sulfate + 8 Ferrocytochrome c + 10 H+ (R10151). Catalysed by L-cysteine S-thiosulfotransferase: soxA (ABM428_05270); L-cysteine S-thiosulfotransferase: soxX (ABM428_05255); sulfane dehydrogenase subunit SoxC: soxC (ABM428_05280); sulfur-oxidizing protein SoxY: soxY (ABM428_05260); sulfur-oxidizing protein SoxZ: soxZ (ABM428_05265).

The pathway described above: Sulfur cycle - Sulfitobacter sp. TCYB15
KEGG pathway suly01320
Class: Pathway map

[Modules complete in this genome]
Cysteine biosynthesis, serine => cysteine (M00021)
Sulfur oxidation, SOX system, thiosulfate => sulfate (M00595)
